One subsystem of 2702.94 (emmamglass/Gardnerella_Pangenome), a genome-scale metabolic model of Gardnerella vaginalis: 14 reactions and 19 genes.
The model file names no subsystems; reactions are grouped by the subsystem or pathway that their identifiers have in BiGG, VMH, KEGG or MetaCyc, so a group may be only a fragment of its pathway.
Identifiers like bks:BBKW_0846 are KEGG genes, often of other species, which seem to stand in for this genome's matching genes.

- NAD + NADPH ⇌ NADH + NADP in the cytosol. Nad(P)(+) Transhydrogenase (B-Specific) (EC 1.6.1.1, 1.6.1.2, 1.6.1.3), encoded by bks:BBKW_0846 or bni:BANAN_04495 or bbv:HMPREF9228_0939.
- Iminoaspartate + Glycerone-phosphate → Quinolinate + 2 H2O + Phosphate + H+ in the cytosol. Quinolinate Synthase (EC 2.5.1.72), encoded by saga:M5M_19155.
- ATP + NAD ⇌ NADP + ADP + H+ in the cytosol. Rxnbwi-19.X (EC 2.7.1.23), encoded by bbp:BBPR_1137.
- H2O + NAD → AMP + 2 H+ + Nicotinamide ribonucleotide in the cytosol. NAD diphosphatase (EC 3.6.1.22, 3.6.1.9), encoded by bact:AB656_00285.
- H2O + Nicotinamide ribonucleotide ⇌ Phosphate + N-Ribosylnicotinamide in the cytosol. Nicotinamide ribonucleotide phosphohydrolase (EC 3.1.3.5), encoded by ibu:IB211_02953c or bpsc:BBPC_1832 or bih:BIP78_1623.
- H2O + N-Ribosylnicotinamide → Nicotinamide + beta-D-Ribofuranose + H+ in the cytosol. N-ribosylnicotinamide ribohydrolase (EC 3.2.2.-, 3.2.2.1), encoded by bpsc:BBPC_0569 or gva:HMPREF0424_0577 or csph:CSPHI_09785.
- H2O + Nicotinamide ⇌ Niacin + NH3 in the cytosol. Nicotinamidase (EC 3.5.1.19, 3.5.1.4), encoded by bbru:Bbr_0877.
- PPi + Nicotinate ribonucleotide ⇌ PRPP + Niacin in the cytosol. Nicotinate Phosphoribosyltransferase (EC 2.4.2.11), encoded by pdo:PSDT_0273 or aaxa:NCTC10138_01451.
- H2O + Nicotinamide ribonucleotide ⇌ NH3 + Nicotinate ribonucleotide in the cytosol. Nicotinamide-D-ribonucleotide amidohydrolase (EC 3.5.1.42), encoded by bact:AB656_02830.
- Nicotinate ribonucleotide + H2O → Nicotinate D-ribonucleoside + Phosphate in the cytosol. Nicotinate D-ribonucleotide phosphohydrolase (EC 3.1.3.5), encoded by ibu:IB211_02953c or bpsc:BBPC_1832 or bih:BIP78_1623.
- ATP + Nicotinate ribonucleotide → Deamido-NAD + PPi in the cytosol. Atp:Nicotinamide-Nucleotide Adenylyltransferase, Nucleus (EC 2.7.7.1, 2.7.7.18), encoded by pdo:PSDT_0525 or mul:MUL_3692.
- H2O + ATP + L-Glutamine + Deamido-NAD → NAD + PPi + AMP + L-Glutamate + 2 H+ in the cytosol. Nad(+) Synthase (Glutamine-Hydrolysing) (EC 6.3.5.1), encoded by pdo:PSDT_0759.
- H2O + Deamido-NAD ⇌ AMP + 2 H+ + Nicotinate ribonucleotide in the cytosol. Deamino-NAD+ nucleotidohydrolase (EC 3.6.1.22, 3.6.1.9), encoded by bact:AB656_00285.
- ATP + Nicotinamide ribonucleotide ⇌ NAD + PPi in the cytosol. Atp:Nicotinamide-Nucleotide Adenylyltransferase, Nucleus (EC 2.7.7.1, 2.7.7.18), encoded by pdo:PSDT_0525 or mul:MUL_3692.

Subsystem: Nicotinate and nicotinamide metabolism